Aminobenzoate degradation - Rhodopseudomonas palustris DX-1
KEGG pathway rpx00627
Organism: Rhodopseudomonas palustris DX-1 (Prokaryotes > Bacteria > Alphaproteobacteria > Rhodopseudomonas)
The steps and any description are KEGG's general ones. This genome's genes are matched to them by orthology.
Only part of this genome's gene assignments is listed here.
Class: Metabolism > Xenobiotics biodegradation and metabolism

[Reactions]
  Benzoyl phosphate => Benzoate. Benzoyl phosphate + H2O <=> Benzoate + Orthophosphate (R01421, EC 3.6.1.7). Catalysed by acylphosphatase: Rpdx1_2254.
  4-Hydroxybenzoate => 4-Hydroxybenzoyl-CoA. ATP + 4-Hydroxybenzoate + CoA <=> AMP + Diphosphate + 4-Hydroxybenzoyl-CoA (R01300, EC 6.2.1.27). Catalysed by 4-hydroxybenzoate-CoA ligase: Rpdx1_4117.
  4-Hydroxybenzoyl-CoA => Benzoyl-CoA. 4-Hydroxybenzoyl-CoA + Reduced ferredoxin <=> Benzoyl-CoA + Oxidized ferredoxin + H2O (R05316, EC 1.1.7.1). Catalysed by 4-hydroxybenzoyl-CoA reductase subunit gamma: Rpdx1_4116; 4-hydroxybenzoyl-CoA reductase subunit alpha: Rpdx1_4115; 4-hydroxybenzoyl-CoA reductase subunit beta: Rpdx1_4114.
  Benzoate => Benzoyl-CoA. ATP + Benzoate + CoA <=> AMP + Diphosphate + Benzoyl-CoA (R01422, EC 6.2.1.25). Catalysed by 4-hydroxybenzoate-CoA ligase: Rpdx1_4117; benzoate-CoA ligase: Rpdx1_4125.
  Vanillate => 3,4-Dihydroxybenzoate. Vanillate + Oxygen + NADH + H+ <=> 3,4-Dihydroxybenzoate + NAD+ + H2O + Formaldehyde (R05274, EC 1.14.13.82). Catalysed by vanillate monooxygenase: Rpdx1_1730.
  3,4-Dihydroxybenzoate => 4-Carboxy-2-hydroxymuconate semialdehyde. 3,4-Dihydroxybenzoate + Oxygen <=> 4-Carboxy-2-hydroxymuconate semialdehyde (R01632, EC 1.13.11.8). Catalysed by protocatechuate 4,5-dioxygenase, alpha chain: Rpdx1_1168, Rpdx1_4876; protocatechuate 4,5-dioxygenase, beta chain: Rpdx1_1169, Rpdx1_4877.
  4-Hydroxyphenylglyoxylate => 4-Hydroxybenzaldehyde. 4-Hydroxyphenylglyoxylate <=> 4-Hydroxybenzaldehyde + CO2 (R02672, EC 4.1.1.7). Catalysed by benzoylformate decarboxylase: Rpdx1_3914.
  Links Ferulate and Feruloyl-CoA. Ferulate + CoA + ATP <=> Feruloyl-CoA + Products of ATP breakdown (R05744, EC 6.2.1.34). Catalysed by trans-feruloyl-CoA synthase: Rpdx1_0793, Rpdx1_3745, Rpdx1_3817.
  alpha-Oxo-benzeneacetic acid => Benzaldehyde. alpha-Oxo-benzeneacetic acid <=> Benzaldehyde + CO2 (R01764, EC 4.1.1.7). Catalysed by benzoylformate decarboxylase: Rpdx1_3914.
  Phenol => 4-Hydroxybenzoate. 4-Hydroxybenzoate <=> Phenol + CO2 (R01238, EC 4.1.1.61). Catalysed by flavin prenyltransferase: Rpdx1_1097.
  Crotonoyl-CoA => (S)-3-Hydroxybutanoyl-CoA. (S)-3-Hydroxybutanoyl-CoA <=> Crotonoyl-CoA + H2O (R03026, EC 4.2.1.17). Catalysed by enoyl-CoA hydratase: Rpdx1_3713.
  Benzonitrile => Benzoate. Benzonitrile + 2 H2O <=> Benzoate + Ammonia (R05591, EC 3.5.5.1). Catalysed by nitrilase: Rpdx1_4378.
  Benzonitrile => Benzamide. Benzonitrile + H2O <=> Benzamide (R05596, EC 4.2.1.84). Catalysed by nitrile hydratase subunit alpha: Rpdx1_2699; nitrile hydratase subunit beta: Rpdx1_2698.
  Benzamide => Benzoate. Benzamide + H2O <=> Benzoate + Ammonia (R05590, EC 3.5.1.4). Catalysed by amidase: Rpdx1_1150, Rpdx1_1720, Rpdx1_1933, Rpdx1_2467, Rpdx1_3097, Rpdx1_3794, Rpdx1_3824.
  3-O-Methylgallate => 2-Pyrone-4,6-dicarboxylate. 3-O-Methylgallate + Oxygen <=> 2-Pyrone-4,6-dicarboxylate + Methanol (R04280, EC 1.13.11.8). Catalysed by protocatechuate 4,5-dioxygenase, alpha chain: Rpdx1_1168, Rpdx1_4876; protocatechuate 4,5-dioxygenase, beta chain: Rpdx1_1169, Rpdx1_4877.
  2-Pyrone-4,6-dicarboxylate => (1E)-4-Oxobut-1-ene-1,2,4-tricarboxylate. 2-Pyrone-4,6-dicarboxylate + H2O <=> (1E)-4-Oxobut-1-ene-1,2,4-tricarboxylate (R04277, EC 3.1.1.57). Catalysed by 2-pyrone-4,6-dicarboxylate lactonase: Rpdx1_4875.
  Gallate => (1E)-4-Oxobut-1-ene-1,2,4-tricarboxylate. Gallate + Oxygen <=> (1E)-4-Oxobut-1-ene-1,2,4-tricarboxylate (R09565, EC 1.13.11.8). Catalysed by protocatechuate 4,5-dioxygenase, alpha chain: Rpdx1_1168, Rpdx1_4876; protocatechuate 4,5-dioxygenase, beta chain: Rpdx1_1169, Rpdx1_4877.
  3-O-Methylgallate => 4-Carboxy-2-hydroxy-6-methoxy-6-oxohexa-2,4-dienoate. 3-O-Methylgallate + Oxygen <=> 4-Carboxy-2-hydroxy-6-methoxy-6-oxohexa-2,4-dienoate (R09272, EC 1.13.11.8). Catalysed by protocatechuate 4,5-dioxygenase, alpha chain: Rpdx1_1168, Rpdx1_4876; protocatechuate 4,5-dioxygenase, beta chain: Rpdx1_1169, Rpdx1_4877.
  2-Hydroxy-2-hydropyrone-4,6-dicarboxylate + NAD+ <=> 2-Pyrone-4,6-dicarboxylate + NADH + H+ (R04278, EC 1.1.1.312). Catalysed by 2-hydroxy-4-carboxymuconate semialdehyde hemiacetal dehydrogenase: Rpdx1_4878.
  2-Hydroxy-2-hydropyrone-4,6-dicarboxylate + NADP+ <=> 2-Pyrone-4,6-dicarboxylate + NADPH + H+ (R04279, EC 1.1.1.312). Catalysed by 2-hydroxy-4-carboxymuconate semialdehyde hemiacetal dehydrogenase: Rpdx1_4878.
